dTDP-D-desosamine biosynthesis in an organism or community that the file does not name
Subsystem of metacyc_16_0_correct_with_REVERSE (sthiele/pyasp), a genome-scale metabolic model of an organism or community that the file does not name. It holds 3 reactions.
The model file names no subsystems; reactions are grouped by the subsystem or pathway that their identifiers have in BiGG, VMH, KEGG or MetaCyc, so a group may be only a fragment of its pathway.

1. DesII (RXN-12769)
   dTDP-4-amino-4,6-dideoxy-alpha-D-glucopyranose: C16H26N3O14P2 + S-adenosyl-L-methionine: C15H23N6O5S + a reduced electron acceptor: -> dTDP-3-oxo-3,4,6-trideoxy-alpha-D-glucopyranose: C16H22N2O14P2 + ammonium: H4N + 5+-deoxyadenosine: C10H13N5O3 + L-methionine: C5H11NO2S + an oxidized electron acceptor: + H+: H  (CCO-CYTOSOL)

2. dTDP-3-oxo-3,4,6-trideoxy-alpha-D-glucopyranose transaminase (RXN-12768)
   dTDP-3-oxo-3,4,6-trideoxy-alpha-D-glucopyranose: C16H22N2O14P2 + L-glutamate: C5H8NO4 -> dTDP-3-amino-3,4,6-trideoxy-alpha-D-glucopyranose: C16H26N3O13P2 + 2-oxoglutarate: C5H4O5  (CCO-CYTOSOL)

3. DesVI (RXN-12767)
   2 S-adenosyl-L-methionine: C15H23N6O5S + dTDP-3-amino-3,4,6-trideoxy-alpha-D-glucopyranose: C16H26N3O13P2 -> 2 S-adenosyl-L-homocysteine: C14H20N6O5S + dTDP-D-desosamine: C18H30N3O13P2 + 2 H+: H  (CCO-CYTOSOL)